One subsystem of phaeogem Ectocarpus sp6 SP, a genome-scale metabolic model of Ectocarpus: 4 reactions and 10 genes.

1. Beta-cystathionase
   L-cystathionine + H2O => L-homocysteine + pyruvate + ammonium  (cytosol)
   Genes: (Ecto_sp6_S_contig129_2626_1) or (Ecto_sp6_S_contig14_3429_1) or (Ecto_sp6_S_contig90_18344_1) or (Ecto_sp6_S_contig12_2012_1) or (Ecto_sp6_S_contig4_11456_1)

2. CYSTATHIONINE-BETA-SYNTHASE-RXN
   L-serine + L-homocysteine <=> L-cystathionine + H2O  (cytosol)
   Genes: (Ecto_sp6_S_contig89_17921_1) or (Ecto_sp6_S_contig4_11602_1)

3. cystathionine gamma-synthase
   O-succinyl-L-homoserine + L-cysteine <=> L-cystathionine + succinate + H+  (cytosol)
   Genes: (Ecto_sp6_S_contig34_10177_1) or (Ecto_sp6_S_contig90_18344_1) or (Ecto_sp6_S_contig12_2079_1)

4. cystathionine gamma-lyase
   L-cystathionine + H2O => L-cysteine + 2-oxobutanoate + ammonium  (cytosol)
   Genes: (Ecto_sp6_S_contig90_18344_1) or (Ecto_sp6_S_contig34_10177_1) or (Ecto_sp6_S_contig40_11680_1) or (Ecto_sp6_S_contig12_2079_1)

Genes: Ecto_sp6_S_contig129_2626_1, Ecto_sp6_S_contig14_3429_1, Ecto_sp6_S_contig90_18344_1, Ecto_sp6_S_contig12_2012_1, Ecto_sp6_S_contig4_11456_1, Ecto_sp6_S_contig89_17921_1, Ecto_sp6_S_contig4_11602_1, Ecto_sp6_S_contig34_10177_1, Ecto_sp6_S_contig12_2079_1, Ecto_sp6_S_contig40_11680_1

Subsystem: homocysteine and cysteine interconversion